De Novo Triacylglycerol Biosynthesis TG(22:0/a-21:0/a-25:0) (SMP0106255, PW107296)

Organism: Rattus norvegicus
Category: Metabolic

Reactions
1. NADH + Dihydroxyacetone phosphate + Hydrogen Ion => NAD + Glycerol 3-phosphate; enzyme: Glycerol-3-phosphate dehydrogenase [NAD(+)], cytoplasmic (Gpd1l)
2. Docosanoyl-CoA + Glycerol 3-phosphate => Coenzyme A + LPA(22:0/0:0); enzyme: Glycerol-3-phosphate acyltransferase 2, mitochondrial (Gpat2)
3. Transport: LPA(22:0/0:0) [Mitochondrial Outer Membrane] => LPA(22:0/0:0) [Endoplasmic Reticulum Membrane]
4. Anteisoheneicosanoyl-CoA + LPA(22:0/0:0) => Coenzyme A + PA(22:0/a-21:0); enzyme: 1-acylglycerol-3-phosphate O-acyltransferase 1
5. Water + PA(22:0/a-21:0) => DG(22:0/a-21:0/0:0) + Phosphate; enzyme: Lipin 2
6. DG(22:0/a-21:0/0:0) + Anteisopentacosanoyl-CoA => Coenzyme A + TG(22:0/a-21:0/a-25:0); enzyme: Diacylglycerol O-acyltransferase (Dgat1)

Linked pathways
Glycolysis via Dihydroxyacetone phosphate

Proteins
Glycerol-3-phosphate dehydrogenase [NAD(+)] (Gpd1l, D3ZAP9); Glycerol-3-phosphate acyltransferase 2, mitochondrial (Gpat2, D3ZI76); 1-acylglycerol-3-phosphate O-acyltransferase 1; Lipin 2; Diacylglycerol O-acyltransferase 1 (Dgat1, Q9ERM3)

Metabolites
Anteisoheneicosanoyl-CoA; Anteisopentacosanoyl-CoA; Coenzyme A; DG(22:0/a-21:0/0:0); Dihydroxyacetone phosphate; Docosanoyl-CoA; Glycerol 3-phosphate; Hydrogen Ion; LPA(22:0/0:0); NAD; NADH; PA(22:0/a-21:0); Phosphate; TG(22:0/a-21:0/a-25:0); Water

Description
A triglyceride (TG, triacylglycerol, TAG, or triacylglyceride) is an ester derived from glycerol and three fatty acids. Triglycerides are the main constituents of body fat in humans and other animals, as well as vegetable fat. They are also present in the blood to enable the bidirectional transference of adipose fat and blood glucose from the liver, and are a major component of human skin oils (Wikipedia). De novo biosynthesis of triglycerides is also known as the phosphatidic acid pathway, and it is mainly associated with the liver and adipose tissue. All membrane-localized enzymes are coloured dark green in the image. First, dihydroxyacetone phosphate (or glycerone phosphate) from glycolysis is used by the cytosolic enzyme glycerol-3-phosphate dehydrogenase [NAD(+)] to synthesize sn-glycerol 3-phosphate. Second, the mitochondrial outer membrane enzyme glycerol-3-phosphate acyltransferase esterifies an acyl-group to the sn-1 position of sn-glycerol 3-phosphate to form 1-acyl-sn-glycerol 3-phosphate (lysophosphatidic acid or LPA). The next three steps are localized to the endoplasmic reticulum membrane. The enzyme 1-acyl-sn-glycerol-3-phosphate acyltransferase converts LPA into phosphatidic acid (1,2-diacyl-sn-glycerol 3-phosphate) by esterifying an acyl-group to the sn-2 position of the glycerol backbone. Next, magnesium-dependent phosphatidate phosphatase catalyzes the conversion of phosphatidic acid into diacylglycerol. Last, the enzyme diacylglycerol O-acyltransferase synthesizes triacylglycerol from diacylglycerol and a fatty acyl-CoA.